Arginine and proline metabolism in Gordonibacter pamelaeae 7-10-1-bT, DSM 19378
Subsystem of AGORA 1.03 Gordonibacter pamelaeae 7-10-1-bT, DSM 19378, a genome-scale metabolic model of Gordonibacter pamelaeae 7-10-1-bT, DSM 19378. It holds 15 reactions and 18 genes.

reaction | equation | compartment | EC | gene rule | PMID
acetylornithine transaminase | N(2)-acetyl-L-ornithine + 2-Oxoglutarate <=> 2-acetamido-5-oxopentanoate + L-glutamate(1-) | cytosol | 2.6.1.11 | 657308.3.peg.301 or 657308.3.peg.380 | -
glutamate 5-kinase | ATP + L-glutamate(1-) => ADP + L-Glutamate 5-phosphate | cytosol | 2.7.2.11 | 657308.3.peg.2482 | -
Glutamate-5-semialdehyde dehydrogenase, reversible | L-Glutamate 5-phosphate + proton + Nicotinamide adenine dinucleotide phosphate - reduced <=> L-Glutamate 5-semialdehyde + Nicotinamide adenine dinucleotide phosphate + hydrogenphosphate | cytosol | - | 657308.3.peg.2989 | -
ornithine transacetylase | N(2)-acetyl-L-ornithine + L-glutamate(1-) <=> N-acetyl-L-glutamate(2-) + Ornithine | cytosol | 2.3.1.35 | 657308.3.peg.382 or 657308.3.peg.750 | -
acetylglutamate kinase | N-acetyl-L-glutamate(2-) + ATP => N-acetyl-L-gamma-glutamyl phosphate(3-) + ADP | cytosol | 2.7.2.8 | 657308.3.peg.381 | -
ornithine transaminase | 2-Oxoglutarate + Ornithine => L-Glutamate 5-semialdehyde + L-glutamate(1-) | cytosol | 2.6.1.13 | - | -
Agmantine deiminase | agmatinium(2+) + Water => N-Carbamoylputrescine + Ammonium | cytosol | - | 657308.3.peg.385 | -
allophanate hydrolase | Allophanate + Water + 3 proton => 2 carbon dioxide + 2 Ammonium | cytosol | 3.5.1.54 | 657308.3.peg.2072 and 657308.3.peg.2073 | -
Arginine deiminase | L-argininium(1+) + Water => L-citrulline + Ammonium | cytosol | - | 657308.3.peg.2082 or 657308.3.peg.2827 | -
Carbamate kinase | ATP + carbon dioxide + Ammonium => ADP + Carbamoyl phosphate + 2 proton | cytosol | - | 657308.3.peg.2825 | -
N-acetylornithine carbamoyltransferase | N(2)-acetyl-L-ornithine + Carbamoyl phosphate => N-Acetyl-L-citrulline + hydrogenphosphate | cytosol | - | 657308.3.peg.2826 | -
L-Erythro-4-Hydroxyglutamate:2-Oxoglutarate Aminotransferase | 2-Oxoglutarate + erythro-4-hydroxy-L-glutamate(1-) => 4-hydroxy-2-oxoglutarate(2-) + L-glutamate(1-) | cytosol | 2.6.1.23 | 657308.3.peg.1775 or 657308.3.peg.2067 | -
5-Methylthioribose-1-Phosphate Isomerase | 5-Methylthio-5-deoxy-D-ribose 1-phosphate <=> 5-Methylthio-5-deoxy-D-ribulose 1-phosphate | cytosol | 5.3.1.23 | 657308.3.peg.138 | -
L-ProlineNADP+ 5-oxidoreductase | Nicotinamide adenine dinucleotide phosphate + L-proline <=> 1-Pyrroline-5-carboxylate + 2 proton + Nicotinamide adenine dinucleotide phosphate - reduced | cytosol | - | - | -
proline racemase | L-proline <=> D-proline | cytosol | - | 657308.3.peg.998 | -

Genes: 657308.3.peg.381, 657308.3.peg.2826, 657308.3.peg.301, 657308.3.peg.380, 657308.3.peg.385, 657308.3.peg.2072, 657308.3.peg.2073, 657308.3.peg.2082, 657308.3.peg.2827, 657308.3.peg.2825, 657308.3.peg.1775, 657308.3.peg.2067, 657308.3.peg.2989, 657308.3.peg.2482, 657308.3.peg.138, 657308.3.peg.382, 657308.3.peg.750, 657308.3.peg.998